Reactions with no subsystem in an organism or community that the file does not name (part 162 of 162)
Subsystem of consensus_com (YunliEricHsieh/IMIC), a genome-scale metabolic model of an organism or community that the file does not name. It holds 46886 reactions and 11786 genes.

46596. MNXR152626_c14
   MNXM728567 → H2O + MNXM728724  (cytosol_14)
   Genes: HLV39_RS00110 or HLV39_RS02910 or HLV39_RS06845 or HLV39_RS08535 or HLV39_RS09830 or HLV39_RS09880 or HLV39_RS10055 or HLV39_RS10060 or HLV39_RS10155 or HLV39_RS10170 or HLV39_RS10190 or HLV39_RS10345 or HLV39_RS10255 or HLV39_RS12705 or HLV39_RS12825 or HLV39_RS05730 or HLV39_RS11975

46597. MNXR152626_c14_r
   H2O + MNXM728724 → MNXM728567  (cytosol_14)
   Genes: HLV39_RS00110 or HLV39_RS02910 or HLV39_RS06845 or HLV39_RS08535 or HLV39_RS09830 or HLV39_RS09880 or HLV39_RS10055 or HLV39_RS10060 or HLV39_RS10155 or HLV39_RS10170 or HLV39_RS10190 or HLV39_RS10345 or HLV39_RS10255 or HLV39_RS12705 or HLV39_RS12825 or HLV39_RS05730 or HLV39_RS11975

46598. MNXR109085_c14
   MNXM4914 → MNXM4911  (cytosol_14)
   Genes: HLV39_RS12125

46599. MNXR109085_c14_r
   MNXM4911 → MNXM4914  (cytosol_14)
   Genes: HLV39_RS12125

46600. MNXR135350_c14
   MNXM13765 → MNXM31570  (cytosol_14)
   Genes: HLV39_RS04235 or HLV39_RS09980 or HLV39_RS10095 or HLV39_RS11610

46601. MNXR135350_c14_r
   MNXM31570 → MNXM13765  (cytosol_14)
   Genes: HLV39_RS04235 or HLV39_RS09980 or HLV39_RS10095 or HLV39_RS11610

46602. MNXR94882_c14
   MNXM6556 → H2O + MNXM5961  (cytosol_14)
   Genes: HLV39_RS05730 or HLV39_RS11975

46603. MNXR152631_c14
   MNXM735183 → H2O + MNXM728720  (cytosol_14)
   Genes: HLV39_RS05730 or HLV39_RS11975

46604. MNXR94884_c14
   MNXM6557 → H2O + MNXM5958  (cytosol_14)
   Genes: HLV39_RS05730 or HLV39_RS11975

46605. MNXR112243_c14
   MNXM730494 → MNXM737886  (cytosol_14)
   Genes: HLV39_RS12125

46606. MNXR112243_c14_r
   MNXM737886 → MNXM730494  (cytosol_14)
   Genes: HLV39_RS12125

46607. MNXR173273_c14
   MNXM734080 → H2O + MNXM90136  (cytosol_14)
   Genes: HLV39_RS08375

46608. MNXR134874_c14
   MNXM9682 → H2O + MNXM8015  (cytosol_14)
   Genes: HLV39_RS05730

46609. MNXR134874_c14_r
   H2O + MNXM8015 → MNXM9682  (cytosol_14)
   Genes: HLV39_RS05730

46610. MNXR134866_c14
   MNXM10446 → H2O + MNXM8220  (cytosol_14)
   Genes: HLV39_RS05730

46611. MNXR134866_c14_r
   H2O + MNXM8220 → MNXM10446  (cytosol_14)
   Genes: HLV39_RS05730

46612. MNXR134883_c14
   MNXM10326 → H2O + MNXM8176  (cytosol_14)
   Genes: HLV39_RS11975 or HLV39_RS05730

46613. MNXR134883_c14_r
   H2O + MNXM8176 → MNXM10326  (cytosol_14)
   Genes: HLV39_RS11975 or HLV39_RS05730

46614. MNXR134887_c14
   MNXM10422 → H2O + MNXM8210  (cytosol_14)
   Genes: HLV39_RS11975 or HLV39_RS05730

46615. MNXR134887_c14_r
   H2O + MNXM8210 → MNXM10422  (cytosol_14)
   Genes: HLV39_RS11975 or HLV39_RS05730

46616. MNXR134895_c14
   MNXM9670 → H2O + MNXM8011  (cytosol_14)
   Genes: HLV39_RS05730 or HLV39_RS11975

46617. MNXR134895_c14_r
   H2O + MNXM8011 → MNXM9670  (cytosol_14)
   Genes: HLV39_RS05730 or HLV39_RS11975

46618. MNXR134862_c14
   MNXM10368 → H2O + MNXM8197  (cytosol_14)
   Genes: HLV39_RS05730

46619. MNXR134862_c14_r
   H2O + MNXM8197 → MNXM10368  (cytosol_14)
   Genes: HLV39_RS05730

46620. MNXR134878_c14
   MNXM9698 → H2O + MNXM8024  (cytosol_14)
   Genes: HLV39_RS11975 or HLV39_RS05730

46621. MNXR134878_c14_r
   H2O + MNXM8024 → MNXM9698  (cytosol_14)
   Genes: HLV39_RS11975 or HLV39_RS05730

46622. MNXR134903_c14
   MNXM9706 → H2O + MNXM8027  (cytosol_14)
   Genes: HLV39_RS05730 or HLV39_RS11975

46623. MNXR134903_c14_r
   H2O + MNXM8027 → MNXM9706  (cytosol_14)
   Genes: HLV39_RS05730 or HLV39_RS11975

46624. MNXR134899_c14
   MNXM9694 → H2O + MNXM8019  (cytosol_14)
   Genes: HLV39_RS05730

46625. MNXR134899_c14_r
   H2O + MNXM8019 → MNXM9694  (cytosol_14)
   Genes: HLV39_RS05730

46626. MNXR134870_c14
   MNXM9653 → H2O + MNXM8004  (cytosol_14)
   Genes: HLV39_RS11975 or HLV39_RS05730

46627. MNXR134870_c14_r
   H2O + MNXM8004 → MNXM9653  (cytosol_14)
   Genes: HLV39_RS11975 or HLV39_RS05730

46628. MNXR134891_c14
   MNXM10474 → H2O + MNXM8226  (cytosol_14)
   Genes: HLV39_RS05730

46629. MNXR134891_c14_r
   H2O + MNXM8226 → MNXM10474  (cytosol_14)
   Genes: HLV39_RS05730

46630. MNXR152622_c14
   MNXM733306 → H2O + MNXM728708  (cytosol_14)
   Genes: HLV39_RS11975 or HLV39_RS05730

46631. MNXR152622_c14_r
   H2O + MNXM728708 → MNXM733306  (cytosol_14)
   Genes: HLV39_RS11975 or HLV39_RS05730

46632. MNXR104802_c14
   MNXM31340 → H2O + MNXM730235  (cytosol_14)
   Genes: HLV39_RS04810

46633. MNXR104802_c14_r
   H2O + MNXM730235 → MNXM31340  (cytosol_14)
   Genes: HLV39_RS04810

46634. MNXR134858_c14
   MNXM10217 → H2O + MNXM8149  (cytosol_14)
   Genes: HLV39_RS11975 or HLV39_RS05730

46635. MNXR134858_c14_r
   H2O + MNXM8149 → MNXM10217  (cytosol_14)
   Genes: HLV39_RS11975 or HLV39_RS05730

46636. MNXR152203_c14
   H2O + MNXM730139 → MNXM87122  (cytosol_14)
   Genes: HLV39_RS13915 and HLV39_RS13200

46637. MNXR152203_c14_r
   MNXM87122 → H2O + MNXM730139  (cytosol_14)
   Genes: HLV39_RS13915 and HLV39_RS13200

46638. MNXR145837_c14
   MNXM741742 → H2O + MNXM727019  (cytosol_14)
   Genes: HLV39_RS11975

46639. MNXR151617_c4
   MNXM1102163 → H2O + MNXM726869  (cytosol_4)
   Genes: HLX46_RS13855

46640. MNXR151682_c4
   H2O + MNXM726869 → MNXM1 + MNXM1102165  (cytosol_4)
   Genes: HLX46_RS13845 and HLX46_RS13850

46641. MNXR154019_c4
   MNXM736064 → MNXM1091957  (cytosol_4)

46642. MNXR154019_c4_r
   MNXM1091957 → MNXM736064  (cytosol_4)

46643. MNXR192670_c4
   H2O + MNXM59271 → MNXM1107671 + MNXM1105731  (cytosol_4)

46644. MNXR95134_c4
   H2O + MNXM2083 → MNXM192 + MNXM26  (cytosol_4)

46645. MNXR151150_c4
   MNXM727086 → MNXM730308  (cytosol_4)

46646. MNXR97358_c4
   MNXM734 → H2O + MNXM732866  (cytosol_4)
   Genes: HLX46_RS12505

46647. MNXR153431_c4
   MNXM1104721 → H2O + MNXM1104717  (cytosol_4)
   Genes: HLX46_RS01230 or HLX46_RS01240 or HLX46_RS11430

46648. MNXR153431_c4_r
   H2O + MNXM1104717 → MNXM1104721  (cytosol_4)
   Genes: HLX46_RS01230 or HLX46_RS01240 or HLX46_RS11430

46649. MNXR97938_c4
   H2O + MNXM883 → MNXM145882  (cytosol_4)
   Genes: HLX46_RS14365

46650. MNXR99928_c4
   MNXM1103987 → MNXM731056  (cytosol_4)

46651. MNXR99928_c4_r
   MNXM731056 → MNXM1103987  (cytosol_4)

46652. MNXR188185_c4
   MNXM1105765 → MNXM731183  (cytosol_4)

46653. MNXR188185_c4_r
   MNXM731183 → MNXM1105765  (cytosol_4)

46654. MNXR100658_c4
   H2O + 4 MNXM554 → 4 MNXM729302 + MNXM547  (cytosol_4)
   Genes: HLX46_RS00915

46655. MNXR105139_c4
   MNXM547 → H2O + MNXM414  (cytosol_4)
   Genes: HLX46_RS00910

46656. MNXR100827_c4
   MNXM741109 → H2O + MNXM1706  (cytosol_4)
   Genes: HLX46_RS11380 and HLX46_RS11385

46657. MNXR100826_c4
   H2O + MNXM1706 → MNXM730929  (cytosol_4)
   Genes: HLX46_RS11380 and HLX46_RS11385

46658. MNXR113536_c4
   MNXM730929 → MNXM741109  (cytosol_4)
   Genes: HLX46_RS11380 and HLX46_RS11385

46659. MNXR113536_c4_r
   MNXM741109 → MNXM730929  (cytosol_4)
   Genes: HLX46_RS11380 and HLX46_RS11385

46660. MNXR100826_c4_r
   MNXM730929 → H2O + MNXM1706  (cytosol_4)
   Genes: HLX46_RS11380 and HLX46_RS11385

46661. MNXR100827_c4_r
   H2O + MNXM1706 → MNXM741109  (cytosol_4)
   Genes: HLX46_RS11380 and HLX46_RS11385

46662. MNXR145545_c4
   MNXM741276 → H2O + MNXM1792  (cytosol_4)
   Genes: HLX46_RS09185

46663. MNXR145706_c4
   H2O + MNXM7133 → MNXM7016 + MNXM727586  (cytosol_4)
   Genes: HLX46_RS04450

46664. MNXR145901_c4
   MNXM732166 + MNXM733031 → MNXM1104823 + MNXM732761  (cytosol_4)
   Genes: HLX46_RS03180

46665. MNXR145980_c4
   H2O + MNXM734044 → MNXM9 + MNXM734041  (cytosol_4)

46666. MNXR145799_c4
   H2O + MNXM736654 → MNXM9 + MNXM647  (cytosol_4)
   Genes: HLX46_RS08215

46667. MNXR107928_c4
   MNXM1885 → MNXM731917  (cytosol_4)
   Genes: HLX46_RS05380

46668. MNXR107928_c4_r
   MNXM731917 → MNXM1885  (cytosol_4)
   Genes: HLX46_RS05380

46669. MNXR108091_c4
   MNXM733628 → MNXM10656  (cytosol_4)
   Genes: HLX46_RS03825

46670. MNXR108091_c4_r
   MNXM10656 → MNXM733628  (cytosol_4)
   Genes: HLX46_RS03825

46671. MNXR108733_c4
   MNXM10122 → H2O + MNXM12665  (cytosol_4)
   Genes: HLX46_RS04500

46672. MNXR108733_c4_r
   H2O + MNXM12665 → MNXM10122  (cytosol_4)
   Genes: HLX46_RS04500

46673. MNXR190748_c4
   H2O + MNXM1103843 → MNXM1104611  (cytosol_4)
   Genes: HLX46_RS11430

46674. MNXR190748_c4_r
   MNXM1104611 → H2O + MNXM1103843  (cytosol_4)
   Genes: HLX46_RS11430

46675. MNXR188888_c4_r
   MNXM1104611 → H2O + MNXM1103918  (cytosol_4)
   Genes: HLX46_RS11430

46676. MNXR188888_c4
   H2O + MNXM1103918 → MNXM1104611  (cytosol_4)
   Genes: HLX46_RS11430

46677. MNXR152638_c4
   MNXM733050 → H2O + MNXM728716  (cytosol_4)
   Genes: HLX46_RS01000 or HLX46_RS01005 or HLX46_RS01010 or HLX46_RS01045 or HLX46_RS08715 or HLX46_RS11560 and HLX46_RS01045 or HLX46_RS01920

46678. MNXR152638_c4_r
   H2O + MNXM728716 → MNXM733050  (cytosol_4)
   Genes: HLX46_RS01000 or HLX46_RS01005 or HLX46_RS01010 or HLX46_RS01045 or HLX46_RS08715 or HLX46_RS11560 and HLX46_RS01045 or HLX46_RS01920

46679. MNXR152628_c4
   MNXM733097 → H2O + MNXM728711  (cytosol_4)
   Genes: HLX46_RS01000 or HLX46_RS01005 or HLX46_RS01010 or HLX46_RS01045 or HLX46_RS08715 or HLX46_RS11560 and HLX46_RS01045 or HLX46_RS01920

46680. MNXR152628_c4_r
   H2O + MNXM728711 → MNXM733097  (cytosol_4)
   Genes: HLX46_RS01000 or HLX46_RS01005 or HLX46_RS01010 or HLX46_RS01045 or HLX46_RS08715 or HLX46_RS11560 and HLX46_RS01045 or HLX46_RS01920

46681. MNXR152619_c4
   MNXM728731 → H2O + MNXM733433  (cytosol_4)
   Genes: HLX46_RS01000 or HLX46_RS01005 or HLX46_RS01010 or HLX46_RS01045 or HLX46_RS08715 or HLX46_RS11560 and HLX46_RS01045 or HLX46_RS01920

46682. MNXR152619_c4_r
   H2O + MNXM733433 → MNXM728731  (cytosol_4)
   Genes: HLX46_RS01000 or HLX46_RS01005 or HLX46_RS01010 or HLX46_RS01045 or HLX46_RS08715 or HLX46_RS11560 and HLX46_RS01045 or HLX46_RS01920

46683. MNXR152642_c4
   MNXM725897 → H2O + MNXM728591  (cytosol_4)
   Genes: HLX46_RS01000 or HLX46_RS01005 or HLX46_RS01010 or HLX46_RS01045 or HLX46_RS08715 or HLX46_RS11560 and HLX46_RS01045 or HLX46_RS01920

46684. MNXR152626_c4
   MNXM728567 → H2O + MNXM728724  (cytosol_4)
   Genes: HLX46_RS01000 or HLX46_RS01005 or HLX46_RS01010 or HLX46_RS01045 or HLX46_RS08715 or HLX46_RS11560 and HLX46_RS01045 or HLX46_RS01920

46685. MNXR152626_c4_r
   H2O + MNXM728724 → MNXM728567  (cytosol_4)
   Genes: HLX46_RS01000 or HLX46_RS01005 or HLX46_RS01010 or HLX46_RS01045 or HLX46_RS08715 or HLX46_RS11560 and HLX46_RS01045 or HLX46_RS01920

46686. MNXR147748_c4
   MNXM729189 → H2O + MNXM728530  (cytosol_4)
   Genes: HLX46_RS11430

46687. MNXR147748_c4_r
   H2O + MNXM728530 → MNXM729189  (cytosol_4)
   Genes: HLX46_RS11430

46688. MNXR148062_c4
   MNXM731619 → H2O + MNXM46924  (cytosol_4)
   Genes: HLX46_RS11430

46689. MNXR148062_c4_r
   H2O + MNXM46924 → MNXM731619  (cytosol_4)
   Genes: HLX46_RS11430

46690. MNXR135312_c4
   MNXM3 + MNXM93335 → MNXM40333 + MNXM93334  (cytosol_4)
   Genes: HLX46_RS08110

46691. MNXR145439_c4
   MNXM3 + MNXM729132 → MNXM11 + MNXM732889  (cytosol_4)
   Genes: HLX46_RS13250

46692. MNXR150070_c4
   MNXM91491 + MNXM732889 → 2 MNXM1 + MNXM728294 + MNXM741254  (cytosol_4)
   Genes: HLX46_RS13250

46693. MNXR191300_c4
   MNXM1106940 → H2O + MNXM731119  (cytosol_4)
   Genes: HLX46_RS11430

46694. MNXR191300_c4_r
   H2O + MNXM731119 → MNXM1106940  (cytosol_4)
   Genes: HLX46_RS11430

46695. MNXR191304_c4
   MNXM1106938 → H2O + MNXM731114  (cytosol_4)
   Genes: HLX46_RS11430

46696. MNXR191304_c4_r
   H2O + MNXM731114 → MNXM1106938  (cytosol_4)
   Genes: HLX46_RS11430

46697. MNXR191308_c4
   MNXM1106936 → H2O + MNXM731109  (cytosol_4)
   Genes: HLX46_RS11430

46698. MNXR191308_c4_r
   H2O + MNXM731109 → MNXM1106936  (cytosol_4)
   Genes: HLX46_RS11430

46699. MNXR111672_c4
   H2O + MNXM737888 → MNXM738112  (cytosol_4)
   Genes: HLX46_RS11430

46700. MNXR111672_c4_r
   MNXM738112 → H2O + MNXM737888  (cytosol_4)
   Genes: HLX46_RS11430

46701. MNXR152719_c4
   MNXM725905 → MNXM737240  (cytosol_4)
   Genes: HLX46_RS01860

46702. MNXR136140_c4
   5 H2O + MNXM737240 → 6 MNXM1137670  (cytosol_4)
   Genes: HLX46_RS01860

46703. MNXR152719_c4_r
   MNXM737240 → MNXM725905  (cytosol_4)
   Genes: HLX46_RS01860

46704. MNXR148205_c4
   MNXM3 + MNXM60 + MNXM90987 → MNXM1 + MNXM9 + MNXM40333 + MNXM732402  (cytosol_4)
   Genes: HLX46_RS01865 and HLX46_RS12365

46705. MNXR137709_c4
   MNXM11919 → MNXM101100  (cytosol_4)

46706. MNXR137709_c4_r
   MNXM101100 → MNXM11919  (cytosol_4)

46707. MNXR150496_c4
   H2O + MNXM1108242 → MNXM2712 + MNXM1108545  (cytosol_4)
   Genes: HLX46_RS03625

46708. MNXR150496_c4_r
   MNXM2712 + MNXM1108545 → H2O + MNXM1108242  (cytosol_4)
   Genes: HLX46_RS03625

46709. MNXR112571_c4
   MNXM735438 + MNXM9138 → MNXM1 + MNXM12995  (cytosol_4)
   Genes: HLX46_RS12570

46710. MNXR105224_c4
   MNXM901 → MNXM1238  (cytosol_4)
   Genes: HLX46_RS11635

46711. MNXR105224_c4_r
   MNXM1238 → MNXM901  (cytosol_4)
   Genes: HLX46_RS11635

46712. MNXR106405_c4
   MNXM3 + MNXM56896 → MNXM40333 + MNXM92861  (cytosol_4)
   Genes: HLX46_RS03445

46713. MNXR153135_c4
   MNXM735438 + MNXM731896 → MNXM1 + MNXM726701  (cytosol_4)
   Genes: HLX46_RS13290

46714. MNXR190058_c4
   MNXM3 + MNXM1102163 → MNXM1 + MNXM40333 + MNXM731882  (cytosol_4)
   Genes: HLX46_RS12765

46715. MNXR189210_c4
   MNXM2337 → MNXM1102166  (cytosol_4)
   Genes: HLX46_RS13845

46716. MNXR190059_c4
   MNXM3 + MNXM1102166 → MNXM1 + MNXM40333 + MNXM731882  (cytosol_4)
   Genes: HLX46_RS12765

46717. MNXR189210_c4_r
   MNXM1102166 → MNXM2337  (cytosol_4)
   Genes: HLX46_RS13845

46718. MNXR192675_c4
   H2O + MNXM63489 → MNXM1107672 + MNXM3060  (cytosol_4)
   Genes: HLX46_RS06530

46719. MNXR192675_c4_r
   MNXM1107672 + MNXM3060 → H2O + MNXM63489  (cytosol_4)
   Genes: HLX46_RS06530

46720. MNXR152962_c4_r
   MNXM1107672 + MNXM90585 → H2O + MNXM734073  (cytosol_4)
   Genes: HLX46_RS06530

46721. MNXR152962_c4
   H2O + MNXM734073 → MNXM1107672 + MNXM90585  (cytosol_4)
   Genes: HLX46_RS06530

46722. MNXR152964_c4_r
   MNXM59271 + MNXM90585 → H2O + MNXM737949  (cytosol_4)
   Genes: HLX46_RS06530

46723. MNXR152964_c4
   H2O + MNXM737949 → MNXM59271 + MNXM90585  (cytosol_4)
   Genes: HLX46_RS06530

46724. MNXR153419_c4
   MNXM3 + MNXM732962 → MNXM1 + MNXM40333 + MNXM622  (cytosol_4)
   Genes: HLX46_RS09705

46725. MNXR151619_c4
   MNXM1102164 → H2O + MNXM726867  (cytosol_4)
   Genes: HLX46_RS13855

46726. MNXR152203_c4
   H2O + MNXM730139 → MNXM87122  (cytosol_4)
   Genes: HLX46_RS07320 and HLX46_RS06130

46727. MNXR152203_c4_r
   MNXM87122 → H2O + MNXM730139  (cytosol_4)
   Genes: HLX46_RS07320 and HLX46_RS06130

46728. MNXR106658_c4
   MNXM8 + MNXM696 → MNXM13 + MNXM10 + MNXM76  (cytosol_4)
   Genes: HLX46_RS09075 and HLX46_RS14240

46729. MNXR151239_c4_r
   MNXM3 + MNXM731177 → MNXM1 + MNXM40333 + MNXM732594  (cytosol_4)
   Genes: HLX46_RS07005

46730. MNXR151842_c11
   3 H2O + MNXM397 → 2 MNXM1 + 3 MNXM9 + MNXM730300  (cytosol_11)
   Genes: HRD57_03180

46731. MNXR151400_c11
   MNXM730300 → MNXM734590 + MNXM728662  (cytosol_11)

46732. MNXR97433_c11
   H2O + MNXM772 → MNXM1 + MNXM1015  (cytosol_11)
   Genes: HRD57_02155

46733. MNXR151449_c11
   H2O + MNXM1107940 → MNXM9 + MNXM730300  (cytosol_11)
   Genes: HRD57_01725 or HRD57_09800 or HRD57_11580

46734. MNXR192418_c11
   H2O + MNXM397 → MNXM1 + MNXM11 + MNXM1107940  (cytosol_11)
   Genes: HRD57_01725 or HRD57_11580 or HRD57_07875

46735. MNXR100658_c11
   H2O + 4 MNXM554 → 4 MNXM729302 + MNXM547  (cytosol_11)

46736. MNXR105139_c11
   MNXM547 → H2O + MNXM414  (cytosol_11)

46737. MNXR100827_c11
   MNXM741109 → H2O + MNXM1706  (cytosol_11)

46738. MNXR100826_c11
   H2O + MNXM1706 → MNXM730929  (cytosol_11)

46739. MNXR100826_c11_r
   MNXM730929 → H2O + MNXM1706  (cytosol_11)

46740. MNXR100827_c11_r
   H2O + MNXM1706 → MNXM741109  (cytosol_11)

46741. MNXR145590_c11
   MNXM741334 + MNXM1106045 → H2O + MNXM729076 + MNXM738804  (cytosol_11)
   Genes: HRD57_08820 or HRD57_01330 or HRD57_03085 or HRD57_06740

46742. MNXR151715_c11
   MNXM741334 + MNXM2245 → H2O + MNXM729076 + MNXM738804  (cytosol_11)
   Genes: HRD57_08820 or HRD57_01330 or HRD57_03085 or (HRD57_08820 and HRD57_03085)

46743. MNXR101969_c11
   H2O + MNXM355 → MNXM729302 + MNXM1108016  (cytosol_11)
   Genes: HRD57_12180

46744. MNXR188509_c11
   H2O + MNXM355 → MNXM9 + MNXM1101283  (cytosol_11)
   Genes: HRD57_02285

46745. MNXR145901_c11
   MNXM732166 + MNXM733031 → MNXM1104823 + MNXM732761  (cytosol_11)
   Genes: HRD57_02810

46746. MNXR151394_c11
   MNXM1108369 → MNXM1104370  (cytosol_11)
   Genes: HRD57_08525

46747. MNXR151394_c11_r
   MNXM1104370 → MNXM1108369  (cytosol_11)
   Genes: HRD57_08525

46748. MNXR147943_c11
   MNXM1105949 → MNXM1105950  (cytosol_11)
   Genes: HRD57_08525

46749. MNXR147943_c11_r
   MNXM1105950 → MNXM1105949  (cytosol_11)
   Genes: HRD57_08525

46750. MNXR108091_c11
   MNXM733628 → MNXM10656  (cytosol_11)

46751. MNXR108091_c11_r
   MNXM10656 → MNXM733628  (cytosol_11)

46752. MNXR108733_c11
   MNXM10122 → H2O + MNXM12665  (cytosol_11)
   Genes: HRD57_07810

46753. MNXR108733_c11_r
   H2O + MNXM12665 → MNXM10122  (cytosol_11)
   Genes: HRD57_07810

46754. MNXR151843_c11
   3 H2O + MNXM397 → 2 MNXM1 + 3 MNXM9 + MNXM730301  (cytosol_11)
   Genes: HRD57_06195

46755. MNXR152635_c11
   MNXM728726 → H2O + MNXM728706  (cytosol_11)
   Genes: HRD57_05465

46756. MNXR152633_c11_r
   H2O + MNXM728706 → MNXM738489  (cytosol_11)
   Genes: HRD57_05465

46757. MNXR152633_c11
   MNXM738489 → H2O + MNXM728706  (cytosol_11)
   Genes: HRD57_05465

46758. MNXR152638_c11
   MNXM733050 → H2O + MNXM728716  (cytosol_11)
   Genes: HRD57_08280 or HRD57_05465

46759. MNXR152638_c11_r
   H2O + MNXM728716 → MNXM733050  (cytosol_11)
   Genes: HRD57_08280 or HRD57_05465

46760. MNXR152619_c11
   MNXM728731 → H2O + MNXM733433  (cytosol_11)
   Genes: HRD57_08280 or HRD57_05465

46761. MNXR152619_c11_r
   H2O + MNXM733433 → MNXM728731  (cytosol_11)
   Genes: HRD57_08280 or HRD57_05465

46762. MNXR152642_c11
   MNXM725897 → H2O + MNXM728591  (cytosol_11)
   Genes: HRD57_08280 or HRD57_05465

46763. MNXR152626_c11
   MNXM728567 → H2O + MNXM728724  (cytosol_11)
   Genes: HRD57_08280 or HRD57_05465

46764. MNXR152626_c11_r
   H2O + MNXM728724 → MNXM728567  (cytosol_11)
   Genes: HRD57_08280 or HRD57_05465

46765. MNXR107716_c11
   MNXM733791 → MNXM737375  (cytosol_11)
   Genes: HRD57_09130

46766. MNXR107716_c11_r
   MNXM737375 → MNXM733791  (cytosol_11)
   Genes: HRD57_09130

46767. MNXR97100_c11
   MNXM3775 + MNXM3 → MNXM40333 + MNXM90511  (cytosol_11)
   Genes: HRD57_06105

46768. MNXR152719_c11
   MNXM725905 → MNXM737240  (cytosol_11)
   Genes: HRD57_04900 or HRD57_04905

46769. MNXR136140_c11
   5 H2O + MNXM737240 → 6 MNXM1137670  (cytosol_11)
   Genes: HRD57_04900 or HRD57_04905

46770. MNXR152719_c11_r
   MNXM737240 → MNXM725905  (cytosol_11)
   Genes: HRD57_04900 or HRD57_04905

46771. MNXR136249_c11
   MNXM3 + MNXM7958 → MNXM40333 + MNXM6580  (cytosol_11)
   Genes: HRD57_06105

46772. MNXR136250_c11
   MNXM3 + MNXM7956 → MNXM40333 + MNXM6573  (cytosol_11)
   Genes: HRD57_06105

46773. MNXR136251_c11
   MNXM3 + MNXM7961 → MNXM40333 + MNXM6583  (cytosol_11)
   Genes: HRD57_06105

46774. MNXR136252_c11
   MNXM3 + MNXM7960 → MNXM40333 + MNXM6582  (cytosol_11)
   Genes: HRD57_06105

46775. MNXR136253_c11
   MNXM3 + MNXM7957 → MNXM40333 + MNXM6574  (cytosol_11)
   Genes: HRD57_06105

46776. MNXR136254_c11
   MNXM3 + MNXM7959 → MNXM40333 + MNXM6581  (cytosol_11)
   Genes: HRD57_06105

46777. MNXR102547_c11
   MNXM727604 → MNXM275  (cytosol_11)

46778. MNXR97932_c11
   MNXM275 → H2O + MNXM73  (cytosol_11)

46779. MNXR153444_c11
   MNXM649 → MNXM23 + MNXM739946  (cytosol_11)

46780. MNXR97898_c11
   MNXM734080 → H2O + MNXM649  (cytosol_11)

46781. MNXR153009_c3
   MNXM734859 → MNXM735691  (cytosol_3)
   Genes: HLX45_08700

46782. MNXR153009_c3_r
   MNXM735691 → MNXM734859  (cytosol_3)
   Genes: HLX45_08700

46783. MNXR151150_c3
   MNXM727086 → MNXM730308  (cytosol_3)

46784. MNXR97358_c3
   MNXM734 → H2O + MNXM732866  (cytosol_3)
   Genes: HLX45_02395

46785. MNXR99125_c3
   H2O + MNXM90185 → MNXM1 + MNXM740692 + MNXM750  (cytosol_3)
   Genes: HLX45_05890

46786. MNXR100114_c3
   H2O + MNXM1406 → MNXM192 + MNXM741173  (cytosol_3)
   Genes: HLX45_07850

46787. MNXR100658_c3
   H2O + 4 MNXM554 → 4 MNXM729302 + MNXM547  (cytosol_3)
   Genes: HLX45_10665

46788. MNXR105139_c3
   MNXM547 → H2O + MNXM414  (cytosol_3)
   Genes: HLX45_10660

46789. MNXR100763_c3
   H2O + MNXM366 → MNXM9 + MNXM548  (cytosol_3)

46790. MNXR100827_c3
   MNXM741109 → H2O + MNXM1706  (cytosol_3)
   Genes: HLX45_10530 or (HLX45_10530 and HLX45_10535)

46791. MNXR100826_c3
   H2O + MNXM1706 → MNXM730929  (cytosol_3)
   Genes: HLX45_10530 or (HLX45_10530 and HLX45_10535)

46792. MNXR113536_c3
   MNXM730929 → MNXM741109  (cytosol_3)
   Genes: HLX45_10530 and HLX45_10535

46793. MNXR113536_c3_r
   MNXM741109 → MNXM730929  (cytosol_3)
   Genes: HLX45_10530 and HLX45_10535

46794. MNXR100826_c3_r
   MNXM730929 → H2O + MNXM1706  (cytosol_3)
   Genes: HLX45_10530 or (HLX45_10530 and HLX45_10535)

46795. MNXR100827_c3_r
   H2O + MNXM1706 → MNXM741109  (cytosol_3)
   Genes: HLX45_10530 or (HLX45_10530 and HLX45_10535)

46796. MNXR145799_c3
   H2O + MNXM736654 → MNXM9 + MNXM647  (cytosol_3)
   Genes: HLX45_06600

46797. MNXR145901_c3
   MNXM732166 + MNXM733031 → MNXM1104823 + MNXM732761  (cytosol_3)
   Genes: HLX45_00985

46798. MNXR146304_c3
   MNXM733618 → MNXM731755  (cytosol_3)
   Genes: HLX45_01890

46799. MNXR146304_c3_r
   MNXM731755 → MNXM733618  (cytosol_3)
   Genes: HLX45_01890

46800. MNXR146305_c3_r
   MNXM731755 → MNXM733623  (cytosol_3)
   Genes: HLX45_01890

46801. MNXR146305_c3
   MNXM733623 → MNXM731755  (cytosol_3)
   Genes: HLX45_01890

46802. MNXR116248_c3_r
   MNXM731755 → MNXM5074  (cytosol_3)
   Genes: HLX45_01890

46803. MNXR116248_c3
   MNXM5074 → MNXM731755  (cytosol_3)
   Genes: HLX45_01890

46804. MNXR173299_c3_r
   MNXM731755 → MNXM3536  (cytosol_3)
   Genes: HLX45_01890

46805. MNXR173299_c3
   MNXM3536 → MNXM731755  (cytosol_3)
   Genes: HLX45_01890

46806. MNXR104255_c3
   MNXM727501 + 2 MNXM146231 → 4 MNXM1 + MNXM270 + 2 MNXM726711 + 2 MNXM145924  (cytosol_3)
   Genes: HLX45_02730

46807. MNXR151394_c3
   MNXM1108369 → MNXM1104370  (cytosol_3)
   Genes: HLX45_12335

46808. MNXR151394_c3_r
   MNXM1104370 → MNXM1108369  (cytosol_3)
   Genes: HLX45_12335

46809. MNXR147408_c3
   MNXM461 → MNXM735686  (cytosol_3)
   Genes: HLX45_08700

46810. MNXR147408_c3_r
   MNXM735686 → MNXM461  (cytosol_3)
   Genes: HLX45_08700

46811. MNXR173238_c3_r
   MNXM735686 → MNXM730690  (cytosol_3)
   Genes: HLX45_08700

46812. MNXR173238_c3
   MNXM730690 → MNXM735686  (cytosol_3)
   Genes: HLX45_08700

46813. MNXR173239_c3_r
   MNXM735686 → MNXM735718  (cytosol_3)
   Genes: HLX45_08700

46814. MNXR173239_c3
   MNXM735718 → MNXM735686  (cytosol_3)
   Genes: HLX45_08700

46815. MNXR108091_c3
   MNXM733628 → MNXM10656  (cytosol_3)
   Genes: HLX45_11095

46816. MNXR108091_c3_r
   MNXM10656 → MNXM733628  (cytosol_3)
   Genes: HLX45_11095

46817. MNXR146121_c3
   H2O + MNXM728134 → 2 MNXM1 + MNXM11 + MNXM729422  (cytosol_3)
   Genes: HLX45_05860

46818. MNXR108733_c3
   MNXM10122 → H2O + MNXM12665  (cytosol_3)
   Genes: HLX45_13590

46819. MNXR108733_c3_r
   H2O + MNXM12665 → MNXM10122  (cytosol_3)
   Genes: HLX45_13590

46820. MNXR189175_c3
   MNXM1106027 → MNXM1104257  (cytosol_3)
   Genes: HLX45_01695

46821. MNXR189175_c3_r
   MNXM1104257 → MNXM1106027  (cytosol_3)
   Genes: HLX45_01695

46822. MNXR190748_c3
   H2O + MNXM1103843 → MNXM1104611  (cytosol_3)
   Genes: HLX45_12980

46823. MNXR190748_c3_r
   MNXM1104611 → H2O + MNXM1103843  (cytosol_3)
   Genes: HLX45_12980

46824. MNXR188888_c3_r
   MNXM1104611 → H2O + MNXM1103918  (cytosol_3)
   Genes: HLX45_12980

46825. MNXR188888_c3
   H2O + MNXM1103918 → MNXM1104611  (cytosol_3)
   Genes: HLX45_12980

46826. MNXR152635_c3
   MNXM728726 → H2O + MNXM728706  (cytosol_3)
   Genes: HLX45_12910

46827. MNXR152633_c3_r
   H2O + MNXM728706 → MNXM738489  (cytosol_3)
   Genes: HLX45_12910

46828. MNXR152633_c3
   MNXM738489 → H2O + MNXM728706  (cytosol_3)
   Genes: HLX45_12910

46829. MNXR152638_c3
   MNXM733050 → H2O + MNXM728716  (cytosol_3)
   Genes: HLX45_06040 or HLX45_07415 or HLX45_07695 or HLX45_08895 or HLX45_09665 or HLX45_12545 or HLX45_12970 or HLX45_14965 or HLX45_12910

46830. MNXR152638_c3_r
   H2O + MNXM728716 → MNXM733050  (cytosol_3)
   Genes: HLX45_06040 or HLX45_07415 or HLX45_07695 or HLX45_08895 or HLX45_09665 or HLX45_12545 or HLX45_12970 or HLX45_14965 or HLX45_12910

46831. MNXR152628_c3
   MNXM733097 → H2O + MNXM728711  (cytosol_3)
   Genes: HLX45_06040 or HLX45_07415 or HLX45_07695 or HLX45_08895 or HLX45_09665 or HLX45_12545 or HLX45_12970 or HLX45_14965 or HLX45_12910

46832. MNXR152628_c3_r
   H2O + MNXM728711 → MNXM733097  (cytosol_3)
   Genes: HLX45_06040 or HLX45_07415 or HLX45_07695 or HLX45_08895 or HLX45_09665 or HLX45_12545 or HLX45_12970 or HLX45_14965 or HLX45_12910

46833. MNXR135327_c3
   MNXM733097 → H2O + MNXM8061  (cytosol_3)
   Genes: HLX45_12910

46834. MNXR135327_c3_r
   H2O + MNXM8061 → MNXM733097  (cytosol_3)
   Genes: HLX45_12910

46835. MNXR152619_c3
   MNXM728731 → H2O + MNXM733433  (cytosol_3)
   Genes: HLX45_06040 or HLX45_07415 or HLX45_07695 or HLX45_08895 or HLX45_09665 or HLX45_12545 or HLX45_12970 or HLX45_14965 or HLX45_12910

46836. MNXR152619_c3_r
   H2O + MNXM733433 → MNXM728731  (cytosol_3)
   Genes: HLX45_06040 or HLX45_07415 or HLX45_07695 or HLX45_08895 or HLX45_09665 or HLX45_12545 or HLX45_12970 or HLX45_14965 or HLX45_12910

46837. MNXR152642_c3
   MNXM725897 → H2O + MNXM728591  (cytosol_3)
   Genes: HLX45_06040 or HLX45_07415 or HLX45_07695 or HLX45_08895 or HLX45_09665 or HLX45_12545 or HLX45_12970 or HLX45_14965 or HLX45_12910

46838. MNXR152626_c3
   MNXM728567 → H2O + MNXM728724  (cytosol_3)
   Genes: HLX45_06040 or HLX45_07415 or HLX45_07695 or HLX45_08895 or HLX45_09665 or HLX45_12545 or HLX45_12970 or HLX45_14965 or HLX45_12910

46839. MNXR152626_c3_r
   H2O + MNXM728724 → MNXM728567  (cytosol_3)
   Genes: HLX45_06040 or HLX45_07415 or HLX45_07695 or HLX45_08895 or HLX45_09665 or HLX45_12545 or HLX45_12970 or HLX45_14965 or HLX45_12910

46840. MNXR107716_c3
   MNXM733791 → MNXM737375  (cytosol_3)
   Genes: HLX45_14315

46841. MNXR107716_c3_r
   MNXM737375 → MNXM733791  (cytosol_3)
   Genes: HLX45_14315

46842. MNXR148062_c3
   MNXM731619 → H2O + MNXM46924  (cytosol_3)
   Genes: HLX45_12980

46843. MNXR148062_c3_r
   H2O + MNXM46924 → MNXM731619  (cytosol_3)
   Genes: HLX45_12980

46844. MNXR109085_c3
   MNXM4914 → MNXM4911  (cytosol_3)
   Genes: HLX45_11800

46845. MNXR109085_c3_r
   MNXM4911 → MNXM4914  (cytosol_3)
   Genes: HLX45_11800

46846. MNXR135350_c3
   MNXM13765 → MNXM31570  (cytosol_3)

46847. MNXR135350_c3_r
   MNXM31570 → MNXM13765  (cytosol_3)

46848. MNXR94882_c3
   MNXM6556 → H2O + MNXM5961  (cytosol_3)
   Genes: HLX45_12910

46849. MNXR152631_c3
   MNXM735183 → H2O + MNXM728720  (cytosol_3)
   Genes: HLX45_12910

46850. MNXR94884_c3
   MNXM6557 → H2O + MNXM5958  (cytosol_3)
   Genes: HLX45_12910

46851. MNXR152719_c3
   MNXM725905 → MNXM737240  (cytosol_3)
   Genes: HLX45_08530 or HLX45_13120

46852. MNXR136140_c3
   5 H2O + MNXM737240 → 6 MNXM1137670  (cytosol_3)
   Genes: HLX45_08530 or HLX45_13120

46853. MNXR152719_c3_r
   MNXM737240 → MNXM725905  (cytosol_3)
   Genes: HLX45_08530 or HLX45_13120

46854. MNXR96661_c3
   H2O + MNXM5672 → MNXM4151  (cytosol_3)

46855. MNXR96661_c3_r
   MNXM4151 → H2O + MNXM5672  (cytosol_3)

46856. MNXR104018_c3_r
   H2O + MNXM5672 → MNXM4571  (cytosol_3)

46857. MNXR104018_c3
   MNXM4571 → H2O + MNXM5672  (cytosol_3)

46858. MNXR150830_c3
   H2O + MNXM5673 → MNXM726967  (cytosol_3)

46859. MNXR150830_c3_r
   MNXM726967 → H2O + MNXM5673  (cytosol_3)

46860. MNXR104019_c3_r
   H2O + MNXM5673 → MNXM4856  (cytosol_3)

46861. MNXR104019_c3
   MNXM4856 → H2O + MNXM5673  (cytosol_3)

46862. MNXR112243_c3
   MNXM730494 → MNXM737886  (cytosol_3)
   Genes: HLX45_11800

46863. MNXR112243_c3_r
   MNXM737886 → MNXM730494  (cytosol_3)
   Genes: HLX45_11800

46864. MNXR134874_c3
   MNXM9682 → H2O + MNXM8015  (cytosol_3)
   Genes: HLX45_12910

46865. MNXR134874_c3_r
   H2O + MNXM8015 → MNXM9682  (cytosol_3)
   Genes: HLX45_12910

46866. MNXR134887_c3
   MNXM10422 → H2O + MNXM8210  (cytosol_3)
   Genes: HLX45_12910

46867. MNXR134887_c3_r
   H2O + MNXM8210 → MNXM10422  (cytosol_3)
   Genes: HLX45_12910

46868. MNXR134862_c3
   MNXM10368 → H2O + MNXM8197  (cytosol_3)
   Genes: HLX45_12910

46869. MNXR134862_c3_r
   H2O + MNXM8197 → MNXM10368  (cytosol_3)
   Genes: HLX45_12910

46870. MNXR192675_c3
   H2O + MNXM63489 → MNXM1107672 + MNXM3060  (cytosol_3)
   Genes: HLX45_08930

46871. MNXR192675_c3_r
   MNXM1107672 + MNXM3060 → H2O + MNXM63489  (cytosol_3)
   Genes: HLX45_08930

46872. MNXR152962_c3_r
   MNXM1107672 + MNXM90585 → H2O + MNXM734073  (cytosol_3)
   Genes: HLX45_08930

46873. MNXR152962_c3
   H2O + MNXM734073 → MNXM1107672 + MNXM90585  (cytosol_3)
   Genes: HLX45_08930

46874. MNXR152964_c3_r
   MNXM59271 + MNXM90585 → H2O + MNXM737949  (cytosol_3)
   Genes: HLX45_08930

46875. MNXR152964_c3
   H2O + MNXM737949 → MNXM59271 + MNXM90585  (cytosol_3)
   Genes: HLX45_08930

46876. MNXR95410_c3
   H2O + MNXM1108073 → MNXM1 + MNXM9 + MNXM727604  (cytosol_3)
   Genes: HLX45_12950

46877. MNXR134899_c3
   MNXM9694 → H2O + MNXM8019  (cytosol_3)
   Genes: HLX45_12910

46878. MNXR134899_c3_r
   H2O + MNXM8019 → MNXM9694  (cytosol_3)
   Genes: HLX45_12910

46879. MNXR134891_c3
   MNXM10474 → H2O + MNXM8226  (cytosol_3)
   Genes: HLX45_12910

46880. MNXR134891_c3_r
   H2O + MNXM8226 → MNXM10474  (cytosol_3)
   Genes: HLX45_12910

46881. MNXR152622_c3
   MNXM733306 → H2O + MNXM728708  (cytosol_3)
   Genes: HLX45_12910

46882. MNXR152622_c3_r
   H2O + MNXM728708 → MNXM733306  (cytosol_3)
   Genes: HLX45_12910

46883. MNXR151619_c3
   MNXM1102164 → H2O + MNXM726867  (cytosol_3)
   Genes: HLX45_00485

46884. MNXR152203_c3
   H2O + MNXM730139 → MNXM87122  (cytosol_3)
   Genes: HLX45_09935 and HLX45_00870 and HLX45_12670 and HLX45_12385 and HLX45_00925

46885. MNXR152203_c3_r
   MNXM87122 → H2O + MNXM730139  (cytosol_3)
   Genes: HLX45_09935 and HLX45_00870 and HLX45_12670 and HLX45_12385 and HLX45_00925

46886. MNXR145837_c3
   MNXM741742 → H2O + MNXM727019  (cytosol_3)
   Genes: HLX45_12910